B_stercoris (behzadk/ParaGEM): Galactose metabolism
Organism: an organism or community that the file does not name
3 reactions.
The model file names no subsystems; reactions are grouped by the subsystem or pathway that their identifiers have in BiGG, VMH, KEGG or MetaCyc, so a group may be only a fragment of its pathway.

1. Galactose 1 phosphate uridylyltransferase (GALT), EC 2.7.7.64
   Alpha-D-Galactose 1-phosphate + H+ + UTP <=> Diphosphate + UDPgalactose  (cytosol)

2. Beta-glucuronidase (tryptophanyl) (GLCAASE3)
   H2O + Tryptophanyl-beta-D-glucuronide => D-Glucuronate + H+ + L-Tryptophan  (cytosol)

3. Glucuronosyltransferase (tryptophanyl) (GLCURT)
   L-Tryptophan + UDP-D-glucuronate <=> UDP + Tryptophanyl-beta-D-glucuronide  (cytosol)